A KEGG organism pathway
Organism: Rhodopseudomonas sp. P1 (Prokaryotes > Bacteria > Alphaproteobacteria > Rhodopseudomonas)
Genes are placed on KEGG's reference pathway by orthology. The organism may not use every step.
Only part of this genome's gene assignments is listed here.

[Genes]
  flgB (LRC39_19890): flagellar basal-body rod protein FlgB [K02387]
  flgG (LRC39_19950): flagellar basal-body rod protein FlgG [K02392]
  LRC39_19960: flagellar basal body L-ring protein FlgH [K02393]
  flgJ (LRC39_20000): peptidoglycan hydrolase FlgJ [K02395]
  flgK (LRC39_03340): flagellar hook-associated protein 1 [K02396]
  flgK (LRC39_20105): flagellar hook-associated protein 1 [K02396]
  flhA (LRC39_08165): flagellar biosynthesis protein FlhA [K02400]
  flhB (LRC39_19865): flagellar biosynthesis protein FlhB [K02401]
  fliD (LRC39_03305): flagellar hook-associated protein 2 [K02407]
  fliE (LRC39_19880): flagellar hook-basal body complex protein FliE [K02408]
  fliF (LRC39_06730): flagellar M-ring protein FliF [K02409]
  fliG (LRC39_06735): flagellar motor switch protein FliG [K02410]
  fliH (LRC39_06740): flagellar assembly protein FliH [K02411]
  fliI (LRC39_08140): flagellum-specific ATP synthase [K02412; EC 7.4.2.8]
  fliL (LRC39_19940): flagellar protein FliL [K02415]
  fliM (LRC39_19935): flagellar motor switch protein FliM [K02416]
  fliP (LRC39_19900): flagellar biosynthesis protein FliP [K02419]
  fliQ (LRC39_19875): flagellar biosynthesis protein FliQ [K02420]
  fliR (LRC39_19870): flagellar biosynthesis protein FliR [K02421]
  LRC39_03310: flagellar protein FliS [K02422]
  rpoD (LRC39_06845): RNA polymerase primary sigma factor [K03086]
  rpoN (LRC39_00265): RNA polymerase sigma-54 factor [K03092]

Name of this pathway: Flagellar assembly - Rhodopseudomonas sp. P1
KEGG pathway rhoe02040
Class: Cellular Processes > Cell motility
